Streptomycin biosynthesis in Lacticaseibacillus rhamnosus
Subsystem of Lactobacillus rhamnosus strain BPL15 (Tjmoutinho/Lactobacillus), a genome-scale metabolic model of Lacticaseibacillus rhamnosus. It holds 5 reactions and 5 genes.
The model file names no subsystems; reactions are grouped by the subsystem or pathway that their identifiers have in BiGG, VMH, KEGG or MetaCyc, so a group may be only a fragment of its pathway.

1. dTDP-4-dehydro-6-deoxy-D-glucose 3,5-epimerase (rxn02000_c), EC 5.1.3.13
   dTDP-4-oxo-6-deoxy-D-glucose <=> dTDP-4-oxo-L-rhamnose  (cytosol)
   Genes: 47715__SBML_DOTwSBML_DOT__peg_._714

2. 1D-myo-Inositol 3-phosphate phosphohydrolase (rxn00883_c), EC 3.1.3.25
   H2O + Inositol 3-phosphate => Phosphate + L-Inositol  (cytosol)
   Genes: 47715__SBML_DOTwSBML_DOT__peg_._2420

3. myo-Inositol:NAD+ 2-oxidoreductase (rxn00879_c), EC 1.1.1.18
   NAD + L-Inositol <=> NADH + H+ + 2-Inosose  (cytosol)
   Genes: 47715__SBML_DOTwSBML_DOT__peg_._552

4. ATP:streptomycin 6-phosphotransferase (rxn01593_c), EC 2.7.1.72
   ATP + Streptomycin <=> ADP + Streptomycin 6-phosphate  (cytosol)
   Genes: 47715__SBML_DOTwSBML_DOT__peg_._2521

5. ATP:D-glucose 6-phosphotransferase (rxn00216_c), EC 2.7.1.1, 2.7.1.2
   ATP + D-Glucose <=> ADP + H+ + D-glucose-6-phosphate  (cytosol)
   Genes: 47715__SBML_DOTwSBML_DOT__peg_._2067

Genes: 47715__SBML_DOTwSBML_DOT__peg_._714, 47715__SBML_DOTwSBML_DOT__peg_._552, 47715__SBML_DOTwSBML_DOT__peg_._2420, 47715__SBML_DOTwSBML_DOT__peg_._2521, 47715__SBML_DOTwSBML_DOT__peg_._2067